One subsystem of AGORA2 Pseudoalteromonas arctica A 37 1 2, a genome-scale metabolic model of Pseudoalteromonas arctica A 37 1 2, version 2.01: 21 reactions and 16 genes.
Reactions are grouped by the subsystem they have in other AGORA2 strains.

1. Sedoheptulose 1,7-bisphosphate D-glyceraldehyde-3-phosphate-lyase, EC 4.1.2.13
   Sedoheptulose 1,7-bisphosphate <-> Dihydroxyacetone phosphate + D-Erythrose 4-phosphate  (cytoplasm)
   Genes: fbaA or fba

2. Transaldolase, EC 2.2.1.2
   Glyceraldehyde 3-phosphate + Sedoheptulose 7-phosphate <-> D-Erythrose 4-phosphate + D-Fructose 6-phosphate  (cytoplasm)
   Genes: tal

3. Transketolase, EC 2.2.1.1
   D-Erythrose 4-phosphate + D-xylulose 5-phosphate(2-) <-> D-Fructose 6-phosphate + Glyceraldehyde 3-phosphate  (cytoplasm)
   Genes: tkt

4. 2-Deoxy-D-ribose-5-phosphate acetaldehyde-lyase, EC 4.1.2.4
   2-deoxy-D-ribose 5-phosphate(2-) <-> Acetaldehyde + Glyceraldehyde 3-phosphate  (cytoplasm)
   Genes: deoC

5. Transketolase, EC 2.2.1.1
   alpha-D-Ribose 5-phosphate + D-xylulose 5-phosphate(2-) <-> Glyceraldehyde 3-phosphate + Sedoheptulose 7-phosphate  (cytoplasm)
   Genes: tkt

6. D-Glucono-1,5-lactone lactonohydrolase, EC 3.1.1.17
   Gluconolactone + Water <-> D-gluconate + proton  (cytoplasm)
   Genes: PARC_RS09570

7. gluconokinase, EC 2.7.1.12
   ATP + D-gluconate -> 6-Phospho-D-gluconate + ADP + proton  (cytoplasm)
   Genes: PARC_RS20625

8. 6-phosphogluconate dehydratase, EC 4.2.1.12
   6-Phospho-D-gluconate -> 2-Dehydro-3-deoxy-D-gluconate 6-phosphate + Water  (cytoplasm)
   Genes: edd

9. 2-dehydro-3-deoxy-phosphogluconate aldolase, EC 4.1.2.14
   2-Dehydro-3-deoxy-D-gluconate 6-phosphate -> Glyceraldehyde 3-phosphate + Pyruvate  (cytoplasm)

10. Phosphogluconate Dehydrogenase, EC 1.1.1.351, 1.1.1.44
   6-Phospho-D-gluconate + Nicotinamide adenine dinucleotide phosphate -> Carbon dioxide + Nicotinamide adenine dinucleotide phosphate - reduced + D-ribulose 5-phosphate(2-)  (cytoplasm)
   Genes: gnd

11. Ribulose 5-Phosphate 3-Epimerase, EC 5.1.3.1
   D-ribulose 5-phosphate(2-) <-> D-xylulose 5-phosphate(2-)  (cytoplasm)
   Genes: rpe

12. D-Xylulose 5-phosphate D-glyceraldehyde-3-phosphate-lyase, EC 4.1.2.22
   hydrogenphosphate + D-xylulose 5-phosphate(2-) -> Acetyl phosphate + Glyceraldehyde 3-phosphate + Water  (cytoplasm)
   Genes: PARC_RS07585

13. Ribose-5-Phosphate Isomerase, EC 5.3.1.6
   alpha-D-Ribose 5-phosphate <-> D-ribulose 5-phosphate(2-)  (cytoplasm)
   Genes: rpiA

14. phosphogluconate dehydrogenase, NAD-dependent
   6-Phospho-D-gluconate + Nicotinamide adenine dinucleotide -> Carbon dioxide + Nicotinamide adenine dinucleotide - reduced + D-ribulose 5-phosphate(2-)  (cytoplasm)
   Genes: gnd

15. beta-D-Glucose-6-phosphateNADP+ 1-oxoreductase, EC 1.1.1.49
   beta-D-glucose 6-phosphate + Nicotinamide adenine dinucleotide phosphate <-> 6-phospho-D-glucono-1,5-lactone + proton + Nicotinamide adenine dinucleotide phosphate - reduced  (cytoplasm)
   Genes: zwf

16. Glucose 6-Phosphate Dehydrogenase, EC 1.1.1.363, 1.1.1.49
   D-Glucose 6-phosphate + Nicotinamide adenine dinucleotide phosphate <-> 6-phospho-D-glucono-1,5-lactone + proton + Nicotinamide adenine dinucleotide phosphate - reduced  (cytoplasm)
   Genes: zwf

17. 6-Phosphogluconolactonase, EC 3.1.1.31
   6-phospho-D-glucono-1,5-lactone + Water -> 6-Phospho-D-gluconate + proton  (cytoplasm)
   Genes: pgl

18. Glucose dehydrogenase (ubiquinone-8 as acceptor), periplasmatic
   D-glucose [periplasm] + Water [periplasm] + Ubiquinone-8 [cytoplasm] -> D-gluconate [periplasm] + proton [periplasm] + Ubiquinol-8 [cytoplasm]

19. Phosphopentomutase, EC 5.4.2.-, 5.4.2.2, 5.4.2.7
   alpha-D-Ribose 1-phosphate <-> alpha-D-Ribose 5-phosphate  (cytoplasm)
   Genes: PARC_RS17895

20. Phosphoribosylpyrophosphate Synthetase, EC 2.7.6.1
   ATP + alpha-D-Ribose 5-phosphate <-> AMP + proton + 5-Phospho-alpha-D-ribose 1-diphosphate  (cytoplasm)
   Genes: PARC_RS11775

21. 2-Deoxy-D-Ribose 1-Phosphate 1, 5-Phosphomutase Ec:5.4.2.7
   2-Deoxy-D-ribose 1-phosphate <-> 2-deoxy-D-ribose 5-phosphate(2-)  (cytoplasm)
   Genes: PARC_RS17895

Subsystem: Pentose phosphate pathway